KBase model GCF_000024345.1: Transport, Inner Membrane
Organism: Kribbella flavida DSM 17836
23 reactions and 55 genes.
The model file names no subsystems; reactions are grouped by the subsystem or pathway that their identifiers have in BiGG, VMH, KEGG or MetaCyc, so a group may be only a fragment of its pathway.

1. ATP phosphohydrolase (glycerol-3-phosphate-importing) (rxn05158_c0), EC 3.6.3.20, 7.6.2.j
   H2O [cytosol] + ATP [cytosol] + Glycerol-3-phosphate [extracellular space] -> ADP [cytosol] + Phosphate [cytosol] + H+ [cytosol] + Glycerol-3-phosphate [cytosol]
   Genes: KFLA_RS02815 or KFLA_RS33265 or KFLA_RS33260 or KFLA_RS33255

2. nonpolar-amino-acid-transporting ATPase (rxn05161_c0), EC 3.6.3.22
   H2O [cytosol] + ATP [cytosol] + L-Leucine [extracellular space] -> ADP [cytosol] + Phosphate [cytosol] + H+ [cytosol] + L-Leucine [cytosol]
   Genes: KFLA_RS15285 or KFLA_RS15265 or KFLA_RS15275 or KFLA_RS15280 or KFLA_RS05925

3. ethanesulfonate transport via ABC system (rxn05552_c0)
   H2O [cytosol] + ATP [cytosol] + ethanesulfonate [extracellular space] -> ADP [cytosol] + Phosphate [cytosol] + H+ [cytosol] + ethanesulfonate [cytosol]
   Genes: KFLA_RS00925 and KFLA_RS00920 and KFLA_RS00930

4. ATP phosphohydrolase (taurine-importing) (rxn05172_c0), EC 3.6.3.36, 3.A.1.17.-
   H2O [cytosol] + ATP [cytosol] + Taurine [extracellular space] -> ADP [cytosol] + Phosphate [cytosol] + H+ [cytosol] + Taurine [cytosol]
   Genes: KFLA_RS00930 and KFLA_RS00920 and KFLA_RS00925

5. L-arabinose transport via ABC system (rxn05173_c0)
   H2O [cytosol] + ATP [cytosol] + L-Arabinose [extracellular space] -> ADP [cytosol] + Phosphate [cytosol] + H+ [cytosol] + L-Arabinose [cytosol]
   Genes: (KFLA_RS33060 and KFLA_RS01820 and KFLA_RS33070 and KFLA_RS06505 and KFLA_RS27905 and KFLA_RS06500 and KFLA_RS09000) or (KFLA_RS18290 and KFLA_RS14480 and KFLA_RS13380) or KFLA_RS14485 or KFLA_RS14490

6. ATP phosphohydrolase (disaccharide-importing) (rxn05608_c0), EC 3.6.3.18
   H2O [cytosol] + ATP [cytosol] + Amylotriose [extracellular space] -> ADP [cytosol] + Phosphate [cytosol] + H+ [cytosol] + Amylotriose [cytosol]
   Genes: KFLA_RS23145 and KFLA_RS06265 and KFLA_RS01825 and KFLA_RS29320 and KFLA_RS22645 and KFLA_RS06260 and KFLA_RS06255 and KFLA_RS17315 and KFLA_RS22640

7. Maltose-ABC transport (rxn05170_c0), EC 3.6.3.18, 3.6.3.19, 3.A.1.1.-
   H2O [cytosol] + ATP [cytosol] + Maltose [extracellular space] -> ADP [cytosol] + Phosphate [cytosol] + H+ [cytosol] + Maltose [cytosol]
   Genes: (KFLA_RS33060 and KFLA_RS01820 and KFLA_RS33070 and KFLA_RS06505 and KFLA_RS27905 and KFLA_RS06500 and KFLA_RS09000) or (KFLA_RS31570 and KFLA_RS17780 and KFLA_RS10360 and KFLA_RS31565 and KFLA_RS10370 and KFLA_RS17790 and KFLA_RS10365 and KFLA_RS17785 and KFLA_RS22915) or (KFLA_RS23145 and KFLA_RS06265 and KFLA_RS01825 and KFLA_RS29320 and KFLA_RS22645 and KFLA_RS06260 and KFLA_RS06255 and KFLA_RS17315 and KFLA_RS22640)

8. acetoacetate transport via proton symport (rxn05484_c0)
   H+ [extracellular space] + Acetoacetate [extracellular space] <-> H+ [cytosol] + Acetoacetate [cytosol]
   Genes: KFLA_RS34875

9. Butyrate transport via proton symport, reversible (rxn05683_c0)
   H+ [extracellular space] + Butyrate [extracellular space] <-> H+ [cytosol] + Butyrate [cytosol]
   Genes: KFLA_RS34875

10. Isethionate transport via ABC system (rxn05594_c0)
   H2O [cytosol] + ATP [cytosol] + Isethionate [extracellular space] -> ADP [cytosol] + Phosphate [cytosol] + H+ [cytosol] + Isethionate [cytosol]
   Genes: KFLA_RS00925 and KFLA_RS00920 and KFLA_RS00930

11. butanesulfonate transport via ABC system (rxn05512_c0)
   H2O [cytosol] + ATP [cytosol] + butanesulfonate [extracellular space] -> ADP [cytosol] + Phosphate [cytosol] + H+ [cytosol] + butanesulfonate [cytosol]
   Genes: KFLA_RS00930 and KFLA_RS00920 and KFLA_RS00925

12. Glycine betaine transport via ABC system (rxn05181_c0), EC 3.A.1.12.-
   H2O [cytosol] + ATP [cytosol] + BET [extracellular space] -> ADP [cytosol] + Phosphate [cytosol] + H+ [cytosol] + BET [cytosol]
   Genes: KFLA_RS00450 or KFLA_RS33675 or KFLA_RS33660 or KFLA_RS00450 or KFLA_RS33665

13. nonpolar-amino-acid-transporting ATPase (rxn05165_c0), EC 3.6.3.22
   H2O [cytosol] + ATP [cytosol] + L-Proline [extracellular space] -> ADP [cytosol] + Phosphate [cytosol] + H+ [cytosol] + L-Proline [cytosol]
   Genes: KFLA_RS33675 or KFLA_RS33660

14. manganese transport in via proton symport (rxn05618_c0), EC 2.A.55.-.-
   Mn2+ [extracellular space] + H+ [extracellular space] -> Mn2+ [cytosol] + H+ [cytosol]
   Genes: KFLA_RS20165 and KFLA_RS29430

15. monosaccharide-transporting ATPase (rxn05160_c0), EC 3.6.3.17
   H2O [cytosol] + ATP [cytosol] + D-Ribose [extracellular space] -> ADP [cytosol] + Phosphate [cytosol] + H+ [cytosol] + D-Ribose [cytosol]
   Genes: KFLA_RS21240 and KFLA_RS20765 and KFLA_RS20750 and KFLA_RS20760 and KFLA_RS08760

16. Crotono-betaine ABC transport (rxn05192_c0)
   H2O [cytosol] + ATP [cytosol] + crotonobetaine [extracellular space] -> ADP [cytosol] + Phosphate [cytosol] + H+ [cytosol] + crotonobetaine [cytosol]
   Genes: KFLA_RS00450

17. sulfoacetate transport via ABC system (rxn05656_c0)
   H2O [cytosol] + ATP [cytosol] + Sulfoacetate [extracellular space] -> ADP [cytosol] + Phosphate [cytosol] + H+ [cytosol] + Sulfoacetate [cytosol]
   Genes: KFLA_RS00930 and KFLA_RS00920 and KFLA_RS00925

18. maltohexaose transport via ABC system (rxn10174_c0)
   H2O [cytosol] + ATP [cytosol] + Maltohexaose [extracellular space] -> ADP [cytosol] + Phosphate [cytosol] + H+ [cytosol] + Maltohexaose [cytosol]
   Genes: (KFLA_RS23145 and KFLA_RS22645 and KFLA_RS06260) or (KFLA_RS06265 and KFLA_RS01825 and KFLA_RS29320 and KFLA_RS17315 and KFLA_RS22640) or KFLA_RS06255

19. nonpolar-amino-acid-transporting ATPase (rxn05179_c0), EC 3.6.3.22
   H2O [cytosol] + ATP [cytosol] + L-Isoleucine [extracellular space] -> ADP [cytosol] + Phosphate [cytosol] + H+ [cytosol] + L-Isoleucine [cytosol]
   Genes: KFLA_RS15285 or KFLA_RS15265 or KFLA_RS15275 or KFLA_RS15280

20. methanesulfonate transport via ABC system (rxn05621_c0)
   H2O [cytosol] + ATP [cytosol] + methanesulfonate [extracellular space] -> ADP [cytosol] + Phosphate [cytosol] + H+ [cytosol] + methanesulfonate [cytosol]
   Genes: KFLA_RS00930 and KFLA_RS00920 and KFLA_RS00925

21. ATP phosphohydrolase (polar-amino-acid-importing) (rxn05155_c0), EC 3.6.3.21, 7.4.2.1
   H2O [cytosol] + ATP [cytosol] + L-Glutamine [extracellular space] -> ADP [cytosol] + Phosphate [cytosol] + L-Glutamine [cytosol] + H+ [cytosol]
   Genes: KFLA_RS29645

22. nonpolar-amino-acid-transporting ATPase (rxn05168_c0), EC 3.6.3.22
   H2O [cytosol] + ATP [cytosol] + L-Valine [extracellular space] -> ADP [cytosol] + Phosphate [cytosol] + H+ [cytosol] + L-Valine [cytosol]
   Genes: KFLA_RS15285 or KFLA_RS15265 or KFLA_RS15275 or KFLA_RS15280

23. D-Glucose-ABC transport (rxn05147_c0), EC 7.5.2.-
   H2O [cytosol] + ATP [cytosol] + D-Glucose [extracellular space] -> ADP [cytosol] + Phosphate [cytosol] + D-Glucose [cytosol] + H+ [cytosol]
   Genes: KFLA_RS33060 and KFLA_RS06500 and KFLA_RS01820 and KFLA_RS06505 and KFLA_RS27905 and KFLA_RS33070 and KFLA_RS09000

Genes: KFLA_RS02815, KFLA_RS33265, KFLA_RS33260, KFLA_RS33255, KFLA_RS15285, KFLA_RS15265, KFLA_RS15275, KFLA_RS15280, KFLA_RS05925, KFLA_RS00925, KFLA_RS00920, KFLA_RS00930, KFLA_RS33060, KFLA_RS01820, KFLA_RS33070, KFLA_RS06505, KFLA_RS27905, KFLA_RS06500, KFLA_RS09000, KFLA_RS18290, KFLA_RS14480, KFLA_RS13380, KFLA_RS14485, KFLA_RS14490, KFLA_RS23145, KFLA_RS06265, KFLA_RS01825, KFLA_RS29320, KFLA_RS22645, KFLA_RS06260, KFLA_RS06255, KFLA_RS17315, KFLA_RS22640, KFLA_RS31570, KFLA_RS17780, KFLA_RS10360, KFLA_RS31565, KFLA_RS10370, KFLA_RS17790, KFLA_RS10365, KFLA_RS17785, KFLA_RS22915, KFLA_RS34875, KFLA_RS00450, KFLA_RS33675, KFLA_RS33660, KFLA_RS33665, KFLA_RS20165, KFLA_RS29430, KFLA_RS21240, KFLA_RS20765, KFLA_RS20750, KFLA_RS20760, KFLA_RS08760, KFLA_RS29645